One subsystem of 1603886.0 (lanl/friendlyNets), a genome-scale metabolic model of Bifidobacterium lemurum: 3 reactions and 4 genes.
The model file names no subsystems; reactions are grouped by the subsystem or pathway that their identifiers have in BiGG, VMH, KEGG or MetaCyc, so a group may be only a fragment of its pathway.

1. dTDPglucose 4,6-hydro-lyase, EC 4.2.1.46
   dTDPglucose → dTDP-4-oxo-6-deoxy-D-glucose + H2O  (cytosol)
   Genes: QOL34695.1 or QOL34933.1

2. 1D-myo-Inositol 3-phosphate phosphohydrolase, EC 3.1.3.25
   Inositol 3-phosphate + H2O → Phosphate + L-Inositol  (cytosol)
   Genes: QOL33647.1

3. ATP:D-glucose 6-phosphotransferase, EC 2.7.1.1, 2.7.1.2
   ATP + D-Glucose → ADP + H+ + D-glucose-6-phosphate  (cytosol)
   Genes: QOL35106.1

Subsystem: Streptomycin biosynthesis